A KEGG organism pathway
Organism: Alligator mississippiensis (American alligator) (Eukaryotes > Animals > Reptiles > Crocodylia) (part 2 of 3)
The steps and any description are KEGG's general ones. This genome's genes are matched to them by orthology.

[Further reactions]
- Pyruvate <=> Phosphoenolpyruvate. ATP + Pyruvate <=> ADP + Phosphoenolpyruvate (R00200, EC 2.7.1.40). Catalysed by pyruvate kinase: PKM (102575107); pyruvate kinase isozymes R/L: PKLR (102572085).
- Pyruvate <=> Acetyl-CoA. Pyruvate + CoA + NAD+ <=> Acetyl-CoA + CO2 + NADH + H+ (R00209, EC 1.2.1.104). Catalysed by pyruvate dehydrogenase E1 component subunit alpha: PDHA1 (102572629); pyruvate dehydrogenase E1 component subunit beta: PDHB (102564029); dihydrolipoyl dehydrogenase: DLD; pyruvate dehydrogenase E2 component (dihydrolipoyllysine-residue acetyltransferase): DLAT (102570668).
- Oxaloacetate <=> Phosphoenolpyruvate. GTP + Oxaloacetate <=> GDP + Phosphoenolpyruvate + CO2 (R00431, EC 4.1.1.32). Catalysed by phosphoenolpyruvate carboxykinase (GTP): PCK1 (102568503), PCK2 (106737103).
- Oxaloacetate <=> Phosphoenolpyruvate. ITP + Oxaloacetate <=> IDP + Phosphoenolpyruvate + CO2 (R00726, EC 4.1.1.32). Catalysed by phosphoenolpyruvate carboxykinase (GTP): PCK1, PCK2.
- Sinapyl alcohol <=> Syringyl lignin (R03919, EC 1.11.1.7). Catalysed by peroxiredoxin 6: PRDX6 (102560047).
- 3,4-Dihydroxy-L-phenylalanine <=> Dopamine. 3,4-Dihydroxy-L-phenylalanine <=> Dopamine + CO2 (R02080, EC 4.1.1.28). Catalysed by aromatic-L-amino-acid/L-tryptophan decarboxylase: DDC.
- Dopamine <=> 3,4-Dihydroxyphenylacetaldehyde. Dopamine + H2O + Oxygen <=> 3,4-Dihydroxyphenylacetaldehyde + Ammonia + Hydrogen peroxide (R04300, EC 1.4.3.21, 1.4.3.4). Catalysed by monoamine oxidase: MAOA (102561407), MAOB (102561639); primary-amine oxidase: AOC3 (102568108), 102576651, 106737122.
- L-Tyrosine <=> 3-(4-Hydroxyphenyl)pyruvate. L-Tyrosine + H2O + Oxygen <=> 3-(4-Hydroxyphenyl)pyruvate + Ammonia + Hydrogen peroxide (R00729, EC 1.4.3.2). Catalysed by L-amino-acid oxidase: 102565465, IL4I1 (102573609).
- L-Tyrosine <=> 3,4-Dihydroxy-L-phenylalanine. L-Tyrosine + Oxygen <=> 3,4-Dihydroxy-L-phenylalanine + H2O (R00731, EC 1.14.18.1). Catalysed by tyrosinase: TYR (102560883).
- L-Tyrosine <=> 3-(4-Hydroxyphenyl)pyruvate. L-Tyrosine + 2-Oxoglutarate <=> 3-(4-Hydroxyphenyl)pyruvate + L-Glutamate (R00734, EC 2.6.1.1, 2.6.1.5). Catalysed by tyrosine aminotransferase: TAT; aspartate aminotransferase, cytoplasmic: GOT1, GOT1L1; aspartate aminotransferase, mitochondrial: GOT2.
- L-Tyrosine <=> Tyramine. L-Tyrosine <=> Tyramine + CO2 (R00736, EC 4.1.1.28). Catalysed by aromatic-L-amino-acid/L-tryptophan decarboxylase: DDC.
- Tyramine <=> Dopamine. Tyramine + Oxygen + NADH + H+ <=> Dopamine + NAD+ + H2O (R02383, EC 1.14.18.1). Catalysed by tyrosinase: TYR.
- Coniferyl alcohol <=> Guaiacyl lignin (R02596, EC 1.11.1.7). Catalysed by peroxiredoxin 6: PRDX6.
- 4-Coumaryl alcohol <=> p-Hydroxyphenyl lignin (R04007, EC 1.11.1.7). Catalysed by peroxiredoxin 6: PRDX6.
- Dimethylallyl diphosphate <=> tRNA containing 6-isopentenyladenosine. Dimethylallyl diphosphate + tRNA adenine <=> Diphosphate + tRNA containing 6-isopentenyladenosine (R01122, EC 2.5.1.75). Catalysed by tRNA dimethylallyltransferase: TRIT1 (109286027).
- Menaquinone <=> Menaquinol. Menaquinone + H+ + NADH <=> Menaquinol + NAD+ (R02964, EC 1.6.5.2). Catalysed by NAD(P)H dehydrogenase (quinone): NQO1 (102559454).
- Menaquinol <=> 2,3-Epoxymenaquinone. 2,3-Epoxymenaquinone + Gla protein + H2O <=> Menaquinol + Gla protein precursor + CO2 + Oxygen (R09991, EC 4.1.1.90). Catalysed by vitamin K-dependent gamma-carboxylase: GGCX (106737680).
- Menaquinone <=> 2,3-Epoxymenaquinone. 2,3-Epoxymenaquinone + Dithiothreitol <=> Menaquinone + Oxidized dithiothreitol + H2O (R09992, EC 1.17.4.4). Catalysed by vitamin-K-epoxide reductase (warfarin-sensitive): VKORC1L1 (102575124), VKORC1 (102577367).
- Phylloquinol <=> Phylloquinone. Phylloquinone + NADH + H+ <=> Phylloquinol + NAD+ (R03816, EC 1.6.5.2). Catalysed by NAD(P)H dehydrogenase (quinone): NQO1.
- Phylloquinone <=> Vitamin K1 epoxide. Phylloquinone + Oxidized dithiothreitol + H2O <=> Vitamin K1 epoxide + Dithiothreitol (R03511, EC 1.17.4.4). Catalysed by vitamin-K-epoxide reductase (warfarin-sensitive): VKORC1L1, VKORC1.
- Phylloquinol <=> Vitamin K1 epoxide. Gla protein + Vitamin K1 epoxide + H2O <=> Gla protein precursor + Phylloquinol + CO2 + Oxygen (R05144, EC 4.1.1.90). Catalysed by vitamin K-dependent gamma-carboxylase: GGCX.
- L-Histidine <=> Histamine. L-Histidine <=> Histamine + CO2 (R01167, EC 4.1.1.22). Catalysed by histidine decarboxylase: HDC (102567703).
- 2-Oxoglutarate <=> Succinyl-CoA. 2-Oxoglutarate + CoA + NAD+ <=> Succinyl-CoA + CO2 + NADH + H+ (R08549, EC 1.2.1.105). Catalysed by 2-oxoglutarate dehydrogenase E1 component: OGDH (102567701), OGDHL (106736742); dihydrolipoyl dehydrogenase: DLD; 2-oxoglutarate dehydrogenase E2 component (dihydrolipoamide succinyltransferase): DLST (102567229).
- L-Glutamate <=> N-Acetyl-L-glutamate. Acetyl-CoA + L-Glutamate <=> CoA + N-Acetyl-L-glutamate (R00259, EC 2.3.1.1). Catalysed by N-acetylglutamate synthase: NAGS (109280240).
- Uroporphyrinogen I <=> Coproporphyrinogen I. Uroporphyrinogen I <=> Coproporphyrinogen I + 4 CO2 (R04972, EC 4.1.1.37). Catalysed by uroporphyrinogen decarboxylase: UROD.
- Coproporphyrinogen III <=> Coproporphyrin III. Coproporphyrinogen III + 3 Oxygen <=> Coproporphyrin III + 3 Hydrogen peroxide (R04178, EC 1.3.3.15). Catalysed by protoporphyrinogen/coproporphyrinogen III oxidase: PPOX.
- Heme <=> Biliverdin. Heme + 3 [Reduced NADPH---hemoprotein reductase] + 3 Oxygen <=> Biliverdin + CO + Fe2+ + 3 [Oxidized NADPH---hemoprotein reductase] + 3 H2O (R00311, EC 1.14.14.18). Catalysed by heme oxygenase 1: HMOX1 (102573866); heme oxygenase 2: HMOX2 (102575746).
- Heme <=> Heme O. Heme + H2O + trans,trans-Farnesyl diphosphate <=> Heme O + Diphosphate (R07411, EC 2.5.1.141). Catalysed by heme o synthase: COX10 (102572017).
- Heme O <=> Heme A. Heme O + H2O + 2 Acceptor <=> Heme A + 2 Reduced acceptor (R07412, EC 1.17.99.9). Catalysed by heme a synthase: COX15 (102565643).
- 3-Phospho-D-glycerate <=> 3-Phospho-D-glyceroyl phosphate. ATP + 3-Phospho-D-glycerate <=> ADP + 3-Phospho-D-glyceroyl phosphate (R01512, EC 2.7.2.3). Catalysed by phosphoglycerate kinase: PGK1 (102571927).
- 3-Phospho-D-glycerate <=> 3-Phosphonooxypyruvate. 3-Phospho-D-glycerate + NAD+ <=> 3-Phosphonooxypyruvate + NADH + H+ (R01513, EC 1.1.1.95). Catalysed by D-3-phosphoglycerate dehydrogenase / 2-oxoglutarate reductase: PHGDH (102561669).
- L-Serine <=> Pyruvate. L-Serine <=> Pyruvate + Ammonia (R00220, EC 4.3.1.17, 4.3.1.19). Catalysed by threonine dehydratase: 102560077; L-serine/L-threonine ammonia-lyase: SDSL (102576458), SDS (102576694).
- L-Serine <=> O-Phospho-L-serine. O-Phospho-L-serine + H2O <=> L-Serine + Orthophosphate (R00582, EC 3.1.3.3). Catalysed by phosphoserine phosphatase: PSPH (102573858).
- O-Phospho-L-serine <=> 3-Phosphonooxypyruvate. O-Phospho-L-serine + 2-Oxoglutarate <=> 3-Phosphonooxypyruvate + L-Glutamate (R04173, EC 2.6.1.52). Catalysed by phosphoserine aminotransferase: PSAT1 (102565771).
- L-Serine <=> L-Cysteine. L-Serine + Hydrogen sulfide <=> L-Cysteine + H2O (R00891, EC 4.2.1.22). Catalysed by cystathionine beta-synthase: CBS (102560906), 102563571.
- L-Serine <=> L-Cystathionine. L-Serine + L-Homocysteine <=> L-Cystathionine + H2O (R01290, EC 4.2.1.22). Catalysed by cystathionine beta-synthase: CBS, 102563571.
- L-Cystathionine <=> L-Cysteine. L-Cystathionine + H2O <=> L-Cysteine + Ammonia + 2-Oxobutanoate (R01001, EC 4.4.1.1). Catalysed by cystathionine gamma-lyase: CTH (102570419).
- L-Cystathionine <=> L-Homocysteine. L-Cystathionine + H2O <=> L-Homocysteine + Ammonia + Pyruvate (R01286, EC 4.4.1.13). Catalysed by kynurenine---oxoglutarate transaminase / cysteine-S-conjugate beta-lyase / glutamine---phenylpyruvate transaminase: KYAT1 (102564187), KYAT3 (102574637).
- L-Homocysteine <=> L-Methionine. 5-Methyltetrahydrofolate + L-Homocysteine <=> Tetrahydrofolate + L-Methionine (R00946, EC 2.1.1.13). Catalysed by 5-methyltetrahydrofolate--homocysteine methyltransferase: MTR (102562610).
- 2-Oxo-5-methylthiopentanoic acid <=> Homomethionine. 2-Oxo-5-methylthiopentanoic acid + L-Amino acid <=> Homomethionine + 2-Oxo acid (R08622, EC 2.6.1.-). Catalysed by branched-chain amino acid aminotransferase: BCAT2, BCAT1.
- L-Homocysteine <=> L-Methionine. Betaine + L-Homocysteine <=> N,N-Dimethylglycine + L-Methionine (R02821, EC 2.1.1.5). Catalysed by betaine-homocysteine S-methyltransferase: BHMT (102561209).
- D-Glycerate <=> 2-Phospho-D-glycerate. D-Glycerate + ATP <=> 2-Phospho-D-glycerate + ADP (R08572, EC 2.7.1.165). Catalysed by glycerate 2-kinase: GLYCTK (102566009).
- 2-Phospho-D-glycerate <=> Phosphoenolpyruvate. 2-Phospho-D-glycerate <=> Phosphoenolpyruvate + H2O (R00658, EC 4.2.1.11). Catalysed by enolase 1/2/3: ENO2 (102569721), ENO1 (102573637), ENO3 (102575979); enolase 4: ENO4 (102568926).
- 2-Phospho-D-glycerate <=> 3-Phospho-D-glycerate (R01518, EC 5.4.2.11). Catalysed by 2,3-bisphosphoglycerate-dependent phosphoglycerate mutase: PGAM2 (102572264), PGAM1 (106737416); bisphosphoglycerate/phosphoglycerate mutase: BPGM (102568684).
- Ammonia <=> L-Glutamine. L-Glutamine + H2O <=> L-Glutamate + Ammonia (R00256, EC 3.5.1.2, 6.3.5.5). Catalysed by glutaminase: GLS (102573122); carbamoyl-phosphate synthase / aspartate carbamoyltransferase / dihydroorotase: CAD.
- L-Proline <=> (S)-1-Pyrroline-5-carboxylate. L-Proline + NAD+ <=> (S)-1-Pyrroline-5-carboxylate + NADH + H+ (R01248, EC 1.5.1.2). Catalysed by pyrroline-5-carboxylate reductase: PYCR1 (102570652), PYCR3 (102574384).
- L-Proline <=> (S)-1-Pyrroline-5-carboxylate. L-Proline + NADP+ <=> (S)-1-Pyrroline-5-carboxylate + NADPH + H+ (R01251, EC 1.5.1.2). Catalysed by pyrroline-5-carboxylate reductase: PYCR1, PYCR3.
- L-Proline <=> (S)-1-Pyrroline-5-carboxylate. L-Proline + Quinone <=> (S)-1-Pyrroline-5-carboxylate + Hydroquinone (R01253, EC 1.5.5.2). Catalysed by proline dehydrogenase: PRODH (102560967).
- ATP + Glycerol <=> ADP + sn-Glycerol 3-phosphate (R00847, EC 2.7.1.30). Catalysed by glycerol kinase: GK (102565176).
- ATP + Glycerone <=> ADP + Glycerone phosphate (R01011, EC 2.7.1.29). Catalysed by triose/dihydroxyacetone kinase / FAD-AMP lyase (cyclizing): TKFC (102566051).
- ADP <=> ATP. ATP + H2O <=> ADP + Orthophosphate (R00086, EC 3.6.1.15, 3.6.1.5, 3.6.1.-). Catalysed by adenosinetriphosphatase: ENTPD2 (102570477); apyrase: ENTPD8 (102563980), 102564208, ENTPD1 (102567238), ENTPD3 (102567497), 106737136; nucleoside-triphosphatase: NTPCR (102565001).
- ATP + 1-Acylglycerol <=> ADP + 1-Acyl-sn-glycerol 3-phosphate (R02757, EC 2.7.1.94). Catalysed by acylglycerol kinase: AGK (102573457).
- Links 1-Acylglycerol and Glycerol. 1-Acylglycerol + H2O <=> Glycerol + Fatty acid (R01351, EC 3.1.1.23). Catalysed by acylglycerol lipase: MGLL (102561390); abhydrolase domain-containing protein 16A: ABHD16A (102573452).
- Links Glycerol and D-Glyceraldehyde. Glycerol + NAD+ <=> D-Glyceraldehyde + NADH + H+ (R01036, EC 1.1.1.21). Catalysed by aldehyde reductase: 102567910, AKR1B1 (102569073).
- Links D-Glyceraldehyde and D-Glycerate. D-Glyceraldehyde + NAD+ + H2O <=> D-Glycerate + NADH + H+ (R01752, EC 1.2.1.3). Catalysed by aldehyde dehydrogenase (NAD+): ALDH3A2, ALDH16A1, ALDH2; aldehyde dehydrogenase family 9 member A1: ALDH9A1; aldehyde dehydrogenase family 7 member A1: ALDH7A1.
- Links Glycerol and Triacylglycerol. Glycerol + Fatty acid <=> Triacylglycerol (R01350, EC 3.1.1.34). Catalysed by lipoprotein lipase: LPL (102573889).
- Links Triacylglycerol and 1,2-Diacyl-sn-glycerol. Triacylglycerol + H2O <=> 1,2-Diacyl-sn-glycerol + Fatty acid (R02250, EC 3.1.1.3). Catalysed by bile salt-stimulated lipase: CEL (102566429); pancreatic lipase-related protein 1: 102565270; patatin-like phospholipase domain-containing protein 2: PNPLA3 (102563962), PNPLA2 (102569620); hepatic triacylglycerol lipase: LIPC (102563015); endothelial lipase: LIPG (102573935).
- 1,2-Diacyl-sn-glycerol <=> Phosphatidate. Phosphatidate + H2O <=> 1,2-Diacyl-sn-glycerol + Orthophosphate (R02239, EC 3.1.3.4). Catalysed by phospholipid phosphatase: PLPP1 (102558172), TUBB4A (102561392), PLPP3 (102571973), PLPP2 (109282348); phosphatidate phosphatase LPIN: LPIN3 (102564858), LPIN2 (102568253), LPIN1 (102571769); diacylglycerol diphosphate phosphatase / phosphatidate phosphatase: PLPP4 (102575543), PLPP5 (102576461).
- Phosphatidylserine <=> Phosphatidylethanolamine. Phosphatidylserine <=> Phosphatidylethanolamine + CO2 (R02055, EC 4.1.1.65). Catalysed by phosphatidylserine decarboxylase: PISD (102561480).
- Phosphatidylethanolamine <=> Phosphatidate. Phosphatidylethanolamine + H2O <=> Ethanolamine + Phosphatidate (R02051, EC 3.1.4.4). Catalysed by phospholipase D1/2: PLD1 (102573958); phospholipase D3/4: 102565685, PLD4 (102571133), PLD3 (109286053).
- Phosphatidate <=> CDP-diacylglycerol. CTP + Phosphatidate <=> Diphosphate + CDP-diacylglycerol (R01799, EC 2.7.7.41). Catalysed by phosphatidate cytidylyltransferase: CDS1 (102558913), CDS2 (102566615).
- Phosphatidylcholine <=> Phosphatidate. Phosphatidylcholine + H2O <=> Phosphatidate + Choline (R01310, EC 3.1.4.4). Catalysed by phospholipase D1/2: PLD1; phospholipase D3/4: 102565685, PLD4, PLD3.
- Phosphatidate <=> 1-Acyl-sn-glycerol 3-phosphate. Phosphatidate + CoA <=> 1-Acyl-sn-glycerol 3-phosphate + Acyl-CoA (R02241, EC 2.3.1.51). Catalysed by lysophosphatidate acyltransferase: 102559540, AGPAT2 (102567189), AGPAT1 (102570924); lysocardiolipin and lysophospholipid acyltransferase: LCLAT1 (102574247); lysophospholipid acyltransferase 1/2: MBOAT1 (102560225), MBOAT2 (102576085); lysophosphatidic acid acyltransferase / lysophosphatidylinositol acyltransferase: AGPAT4 (102572816), AGPAT3 (102576913); lysophosphatidiate acyltransferase: AGPAT5 (102572616).
- 1,2-Diacyl-sn-glycerol <=> Phosphatidate. ATP + 1,2-Diacyl-sn-glycerol <=> ADP + Phosphatidate (R02240, EC 2.7.1.107). Catalysed by diacylglycerol kinase (ATP): DGKE (102557784), DGKQ (102557787), DGKH (102558889), DGKB (102565225), DGKA (102569601), DGKK (102571430), DGKD (102571855), DGKG (102572496), DGKZ (102574561), DGKI (106736644).
- Links Triacylglycerol and 1,2-Diacyl-sn-glycerol. Triacylglycerol + CoA <=> 1,2-Diacyl-sn-glycerol + Acyl-CoA (R02251, EC 2.3.1.20). Catalysed by diacylglycerol O-acyltransferase 1: DGAT1 (102576196); diacylglycerol O-acyltransferase 2: DGAT2 (102557932), AWAT2 (102576534); 2-acylglycerol O-acyltransferase 3: MOGAT3 (102562878).
- Phosphatidylcholine <=> (9Z,12Z,15Z)-Octadecatrienoic acid. Phosphatidylcholine + H2O <=> 1-Acyl-sn-glycero-3-phosphocholine + (9Z,12Z,15Z)-Octadecatrienoic acid (R07859, EC 3.1.1.4). Catalysed by secretory phospholipase A2: 102561536, PLA2G10 (102563866), 102567178, PLA2G2D (102567413), PLA2G1B (102570192), 102571295, PLA2G12A (102572276), PLA2G3 (102572657), 102576954, PLA2G12B (102577237); phospholipase B1, membrane-associated: PLB1 (102566737); cytosolic phospholipase A2: PLA2G4A (102564564), PLA2G4B (102568256), PLA2G4F.1 (102568705), PLA2G4C (102570036), 102571167, 102571708, 102571930, 102572385, PLA2G4E (102572619), PLA2G4D (102572848), 102573092, PLA2G4F (102573324), 106736657; HRAS-like suppressor 3: 102564390, 102569896, PLA2G16 (102576776), 106737601.
- Phosphatidylcholine <=> (9Z,12Z,15Z)-Octadecatrienoic acid. Phosphatidylcholine + H2O <=> 2-Acyl-sn-glycero-3-phosphocholine + (9Z,12Z,15Z)-Octadecatrienoic acid (R07860, EC 3.1.1.32). Catalysed by HRAS-like suppressor 3: 102564390, 102569896, PLA2G16, 106737601.
- Phosphatidylethanolamine <=> 1,2-Diacyl-sn-glycerol. Phosphatidylethanolamine + H2O <=> 1,2-Diacyl-sn-glycerol + Ethanolamine phosphate (R02052, EC 3.1.4.62). Catalysed by sphingomyelin synthase / ceramide phosphoethanolamine synthase / phosphatidylethanolamine phospholipase C: SGMS1 (102560347), SGMS2 (102561422); ceramide phosphoethanolamine synthase / phosphatidylethanolamine phospholipase C: SAMD8 (102559006).
- Phosphatidylethanolamine <=> Phosphatidyl-N-methylethanolamine. S-Adenosyl-L-methionine + Phosphatidylethanolamine <=> S-Adenosyl-L-homocysteine + Phosphatidyl-N-methylethanolamine (R02056, EC 2.1.1.17). Catalysed by phosphatidylethanolamine/phosphatidyl-N-methylethanolamine N-methyltransferase: PEMT (102561567).
- Phosphatidyl-N-methylethanolamine <=> Phosphatidyl-N-dimethylethanolamine. S-Adenosyl-L-methionine + Phosphatidyl-N-methylethanolamine <=> S-Adenosyl-L-homocysteine + Phosphatidyl-N-dimethylethanolamine (R03424, EC 2.1.1.71). Catalysed by phosphatidylethanolamine/phosphatidyl-N-methylethanolamine N-methyltransferase: PEMT.
- Phosphatidyl-N-dimethylethanolamine <=> Phosphatidylcholine. S-Adenosyl-L-methionine + Phosphatidyl-N-dimethylethanolamine <=> S-Adenosyl-L-homocysteine + Phosphatidylcholine (R01320, EC 2.1.1.71). Catalysed by phosphatidylethanolamine/phosphatidyl-N-methylethanolamine N-methyltransferase: PEMT.
- Phosphatidylethanolamine <=> 1,2-Diacyl-sn-glycerol. CDP-ethanolamine + 1,2-Diacyl-sn-glycerol <=> CMP + Phosphatidylethanolamine (R02057, EC 2.7.8.1). Catalysed by ethanolaminephosphotransferase: SELENOI (102571402), 106738256; choline/ethanolamine phosphotransferase: CEPT1 (102560772).
- Phosphatidylserine <=> Phosphatidylethanolamine. Phosphatidylethanolamine + L-Serine <=> Phosphatidylserine + Ethanolamine (R07376, EC 2.7.8.29). Catalysed by phosphatidylserine synthase 2: PTDSS2 (102568801).
- ADP <=> ATP. ATP + NDP <=> ADP + Nucleoside triphosphate (R00331, EC 2.7.4.6). Catalysed by nucleoside-diphosphate kinase: NME3 (102565993), 102571620, NME1 (102571846), NME7 (102573670), NME4 (106737168), NME6 (106740027); adenylate/nucleoside-diphosphate kinase: AK9 (106737425).
- L-Ornithine <=> L-Glutamate 5-semialdehyde. L-Ornithine + 2-Oxoglutarate <=> L-Glutamate 5-semialdehyde + L-Glutamate (R00667, EC 2.6.1.13). Catalysed by ornithine--oxo-acid transaminase: OAT (102575588).
- L-Ornithine <=> Putrescine. L-Ornithine <=> Putrescine + CO2 (R00670, EC 4.1.1.17). Catalysed by ornithine decarboxylase: ODC1 (102561202).
- N-Methylputrescine <=> 1-Methylpyrrolinium. N-Methylputrescine + Oxygen + H+ <=> 1-Methylpyrrolinium + Hydrogen peroxide + Ammonia (R04027, EC 1.4.3.21). Catalysed by primary-amine oxidase: AOC3, 102576651, 106737122.
- S-Adenosylmethioninamine + Putrescine <=> Spermidine. S-Adenosylmethioninamine + Putrescine <=> 5'-Methylthioadenosine + Spermidine (R01920, EC 2.5.1.16). Catalysed by spermidine synthase: SRM (102574803).
- sn-Glycerol 3-phosphate <=> Glycerone phosphate. sn-Glycerol 3-phosphate + NAD+ <=> Glycerone phosphate + NADH + H+ (R00842, EC 1.1.1.8). Catalysed by glycerol-3-phosphate dehydrogenase (NAD+): GPD1L (102563252), 102571795, GPD1 (102576126).
- sn-Glycerol 3-phosphate <=> Glycerone phosphate. sn-Glycerol 3-phosphate + FAD <=> Glycerone phosphate + FADH2 (R00848, EC 1.1.5.3). Catalysed by glycerol-3-phosphate dehydrogenase: GPD2 (102562563).
- sn-Glycerol 3-phosphate <=> 1-Acyl-sn-glycerol 3-phosphate. sn-Glycerol 3-phosphate + Acyl-CoA <=> 1-Acyl-sn-glycerol 3-phosphate + CoA (R00851, EC 2.3.1.15). Catalysed by glycerol-3-phosphate O-acyltransferase 1/2: GPAM (102571532), GPAT2 (102576729); glycerol-3-phosphate O-acyltransferase 3/4: GPAT4 (102559873), GPAT3 (102562352).
- D-Ribulose 5-phosphate <=> D-Xylulose 5-phosphate (R01529, EC 5.1.3.1). Catalysed by ribulose-phosphate 3-epimerase: RPE (102562754).
- 4-Hydroxy-3-polyprenylbenzoate <=> 3,4-Dihydroxy-5-polyprenylbenzoate. 4-Hydroxy-3-polyprenylbenzoate + 2 Reduced [2Fe-2S] ferredoxin + Oxygen + 2 H+ <=> 3,4-Dihydroxy-5-polyprenylbenzoate + 2 Oxidized [2Fe-2S] ferredoxin + H2O (R08770, EC 1.14.15.45). Catalysed by 4-hydroxy-3-polyprenylbenzoate 5-hydroxylase / 2-methoxy-6-polyprenylphenol 4-hydroxylase: COQ6 (102565837).
- 3,4-Dihydroxy-5-polyprenylbenzoate <=> 3-Methoxy-4-hydroxy-5-polyprenylbenzoate. 3,4-Dihydroxy-5-polyprenylbenzoate + S-Adenosyl-L-methionine <=> 3-Methoxy-4-hydroxy-5-polyprenylbenzoate + S-Adenosyl-L-homocysteine (R08771, EC 2.1.1.114). Catalysed by polyprenyldihydroxybenzoate methyltransferase / 3-demethylubiquinol 3-O-methyltransferase: COQ3 (102561582).
- 3-Methoxy-4-hydroxy-5-polyprenylbenzoate <=> 2-Polyprenyl-6-methoxyphenol. 3-Methoxy-4-hydroxy-5-polyprenylbenzoate <=> 2-Polyprenyl-6-methoxyphenol + CO2 (R08772, EC 4.1.1.130). Catalysed by 4-hydroxy-3-methoxy-5-polyprenylbenzoate decarboxylase: COQ4 (102573506).
- 2-Polyprenyl-6-methoxyphenol <=> 2-Polyprenyl-6-methoxy-1,4-benzoquinone. 2-Polyprenyl-6-methoxyphenol + Oxygen <=> 2-Polyprenyl-6-methoxy-1,4-benzoquinone + H2O (R08773, EC 1.14.13.-). Catalysed by 4-hydroxy-3-polyprenylbenzoate 5-hydroxylase / 2-methoxy-6-polyprenylphenol 4-hydroxylase: COQ6.
- 2-Polyprenyl-6-methoxy-1,4-benzoquinone <=> 2-Polyprenyl-3-methyl-6-methoxy-1,4-benzoquinone. 2-Polyprenyl-6-methoxy-1,4-benzoquinone + S-Adenosyl-L-methionine <=> 2-Polyprenyl-3-methyl-6-methoxy-1,4-benzoquinone + S-Adenosyl-L-homocysteine (R08774). Catalysed by 2-methoxy-6-polyprenyl-1,4-benzoquinol methylase: COQ5.
- 2-Polyprenyl-3-methyl-6-methoxy-1,4-benzoquinone <=> 2-Polyprenyl-3-methyl-5-hydroxy-6-methoxy-1,4-benzoquinone. 2-Polyprenyl-3-methyl-6-methoxy-1,4-benzoquinone + Reduced acceptor + Oxygen <=> 2-Polyprenyl-3-methyl-5-hydroxy-6-methoxy-1,4-benzoquinone + Acceptor + H2O (R08775, EC 1.14.13.-). Catalysed by 3-demethoxyubiquinol 3-hydroxylase: COQ7.
- 2-Polyprenyl-3-methyl-5-hydroxy-6-methoxy-1,4-benzoquinone <=> Ubiquinone. 2-Polyprenyl-3-methyl-5-hydroxy-6-methoxy-1,4-benzoquinone + S-Adenosyl-L-methionine <=> Ubiquinone + S-Adenosyl-L-homocysteine (R08781, EC 2.1.1.64). Catalysed by polyprenyldihydroxybenzoate methyltransferase / 3-demethylubiquinol 3-O-methyltransferase: COQ3.
- 2-Polyprenyl-3-methyl-6-methoxy-1,4-benzoquinone <=> 2-Polyprenyl-3-methyl-5-hydroxy-6-methoxy-1,4-benzoquinone. 2-Polyprenyl-3-methyl-6-methoxy-1,4-benzoquinone + NADH + Oxygen <=> 2-Polyprenyl-3-methyl-5-hydroxy-6-methoxy-1,4-benzoquinone + NAD+ + H2O (R13408, EC 1.14.13.253). Catalysed by 3-demethoxyubiquinone 3-hydroxylase (NADH): COQ7.
- D-Fructose 6-phosphate <=> D-Fructose 1,6-bisphosphate. ATP + D-Fructose 6-phosphate <=> ADP + D-Fructose 1,6-bisphosphate (R00756, EC 2.7.1.11). Catalysed by 6-phosphofructokinase 1: PFKP (102566462), PFKL (102571356), PFKM (102576399).
- D-Fructose 1,6-bisphosphate <=> Glycerone phosphate + D-Glyceraldehyde 3-phosphate (R01068, EC 4.1.2.13). Catalysed by fructose-bisphosphate aldolase, class I: ALDOC (102558876), ALDOA (102569916), ALDOB (106736962).
- D-Glyceraldehyde 3-phosphate <=> Glycerone phosphate (R01015, EC 5.3.1.1). Catalysed by triosephosphate isomerase (TIM): TPI1 (102569489).
- D-Glyceraldehyde 3-phosphate <=> 3-Phospho-D-glyceroyl phosphate. D-Glyceraldehyde 3-phosphate + Orthophosphate + NAD+ <=> 3-Phospho-D-glyceroyl phosphate + NADH + H+ (R01061, EC 1.2.1.12). Catalysed by glyceraldehyde 3-phosphate dehydrogenase (phosphorylating): GAPDH (102567195); glyceraldehyde-3-phosphate dehydrogenase (phosphorylating), spermatogenic: GAPDHS (102575689).
- D-Glyceraldehyde 3-phosphate + D-Fructose 6-phosphate <=> D-Erythrose 4-phosphate + D-Xylulose 5-phosphate. D-Fructose 6-phosphate + D-Glyceraldehyde 3-phosphate <=> D-Erythrose 4-phosphate + D-Xylulose 5-phosphate (R01067, EC 2.2.1.1). Catalysed by transketolase: TKT (102563498).
- D-Glyceraldehyde 3-phosphate + Sedoheptulose 7-phosphate <=> D-Xylulose 5-phosphate + D-Ribose 5-phosphate. Sedoheptulose 7-phosphate + D-Glyceraldehyde 3-phosphate <=> D-Ribose 5-phosphate + D-Xylulose 5-phosphate (R01641, EC 2.2.1.1). Catalysed by transketolase: TKT.
- D-Ribose 5-phosphate <=> 5-Phospho-alpha-D-ribose 1-diphosphate. ATP + D-Ribose 5-phosphate <=> AMP + 5-Phospho-alpha-D-ribose 1-diphosphate (R01049, EC 2.7.6.1). Catalysed by ribose-phosphate pyrophosphokinase: PRPS2 (102573445), PRPS1 (106736931).
- D-Ribose 5-phosphate <=> D-Ribulose 5-phosphate (R01056, EC 5.3.1.6). Catalysed by ribose 5-phosphate isomerase A: RPIA (102561227).
- D-Glyceraldehyde 3-phosphate + Sedoheptulose 7-phosphate <=> D-Erythrose 4-phosphate + D-Fructose 6-phosphate. Sedoheptulose 7-phosphate + D-Glyceraldehyde 3-phosphate <=> D-Erythrose 4-phosphate + D-Fructose 6-phosphate (R08575, EC 2.2.1.2). Catalysed by transaldolase: TALDO1 (102566131).
- D-Fructose 6-phosphate <=> D-Fructose 1,6-bisphosphate. D-Fructose 1,6-bisphosphate + H2O <=> D-Fructose 6-phosphate + Orthophosphate (R00762, EC 3.1.3.11). Catalysed by fructose-1,6-bisphosphatase I: FBP1 (102569790), FBP2 (102572733).
- L-2-Aminoadipate <=> 2-Oxoadipate. L-2-Aminoadipate + 2-Oxoglutarate <=> 2-Oxoadipate + L-Glutamate (R01939, EC 2.6.1.39). Catalysed by kynurenine/2-aminoadipate aminotransferase: AADAT (102573373).
- 2-Oxoadipate <=> Glutaryl-CoA. 2-Oxoadipate + CoA + NAD+ <=> Glutaryl-CoA + CO2 + NADH + H+ (R01933, EC 1.2.1.-). Catalysed by dihydrolipoyl dehydrogenase: DLD; 2-oxoglutarate dehydrogenase E2 component (dihydrolipoamide succinyltransferase): DLST; 2-oxoadipate dehydrogenase E1 component: DHTKD1 (102561159).
- Glutaryl-CoA <=> Crotonoyl-CoA. Glutaryl-CoA + Electron-transferring flavoprotein <=> Crotonoyl-CoA + Reduced electron-transferring flavoprotein + CO2 (R02488, EC 1.3.8.6). Catalysed by glutaryl-CoA dehydrogenase: GCDH (102570080).

Name of this pathway: Biosynthesis of secondary metabolites - Alligator mississippiensis (American alligator)
KEGG pathway amj01110
